Transport in Haemophilus haemolyticus
Subsystem of 726.440 (emmamglass/PATHGENN), a genome-scale metabolic model of Haemophilus haemolyticus. It holds 45 reactions.
The model file names no subsystems; reactions are grouped by the subsystem or pathway that their identifiers have in BiGG, VMH, KEGG or MetaCyc, so a group may be only a fragment of its pathway.

reaction | equation | compartment | EC | gene rule | PMID
Chloride/Proton Antiport | 2 Cl- [extracellular] + H+ [extracellular] <-> H+ [cytosol] + 2 Cl- [cytosol] | several | - | - | -
Cotransport of L-leucine and H+ | 2 L-Leucine [extracellular] + 2 H+ [extracellular] <-> 2 H+ [cytosol] + 2 L-Leucine [cytosol] | several | - | - | -
Rxnbwi-115367.Ce | Co2+ [extracellular] + H2O [extracellular] + ATP [cytosol] <-> ADP [cytosol] + Phosphate [cytosol] + H+ [cytosol] + Co2+ [cytosol] | several | - | - | -
Vitamin B6 Transport (Plasma Membrane) | Pyridoxol [extracellular] <-> Pyridoxol [cytosol] | several | - | - | -
Riboflavin permease | Riboflavin [extracellular] <-> Riboflavin [cytosol] | several | - | - | -
sulfate transport exchange via proton symport | Sulfite [extracellular] + H+ [extracellular] <-> H+ [cytosol] + Sulfite [cytosol] | several | - | - | -
Cotransport of L-methionine and H+ | 2 L-Methionine [extracellular] + 2 H+ [extracellular] <-> 2 L-Methionine [cytosol] + 2 H+ [cytosol] | several | - | - | -
oxaloacetate transport, mitochondrial | Oxaloacetate [extracellular] + H+ [extracellular] <-> Oxaloacetate [cytosol] + H+ [cytosol] | several | - | - | -
Cotransport of L-phenylalanine and H+ | 2 L-Phenylalanine [extracellular] + 2 H+ [extracellular] <-> 2 L-Phenylalanine [cytosol] + 2 H+ [cytosol] | several | - | - | -
D-gluconate transport via diffusion (extracellular to periplasm) | GLCN [extracellular] <-> GLCN [cytosol] | several | - | - | -
gluconate permease | PQQH2 [extracellular] + GLCN [extracellular] <-> Pyrroloquinoline-quinone [cytosol] + 2 H+ [cytosol] + GLCN [cytosol] | several | - | - | -
guanosine transport via diffusion (extracellular to periplasm) | Guanosine [extracellular] <-> Guanosine [cytosol] | several | - | - | -
- | L-Glutamate [extracellular] + L-Proline [extracellular] <-> L-Glutamate [cytosol] + L-Proline [cytosol] | several | - | - | -
aspartate-glutamate peroxisomal shuttle | L-Glutamate [extracellular] + L-Aspartate [extracellular] <-> L-Glutamate [cytosol] + L-Aspartate [cytosol] | several | - | - | -
Mg2+-Importing Atpase | Mg [extracellular] + H2O [extracellular] + ATP [cytosol] -> ADP [cytosol] + Phosphate [cytosol] + H+ [cytosol] + Mg [cytosol] | several | 3.6.3.2, 7.2.2.m | - | -
Sulfite Reductase (methylmenaquinone) | 3 methymenaquinol 7 [extracellular] + Sulfite [extracellular] <-> 3 methylmenaquinone 7 [cytosol] + 3 H2O [cytosol] + H2S [cytosol] | several | - | - | -
Tetrathionate Reductase | Tetrathionate [extracellular] + methymenaquinol 7 [extracellular] <-> 2 H2S2O3 [cytosol] + methylmenaquinone 7 [cytosol] | several | - | - | -
Oxaloacetate Decarboxylase (na pump) | 2 Na+ [extracellular] + Oxaloacetate [extracellular] + H+ [extracellular] <-> CO2 [cytosol] + Pyruvate [cytosol] + 2 Na+ [cytosol] | several | - | - | -
Biotin ABC transporter | BIOT [extracellular] + H2O [extracellular] + ATP [cytosol] -> ADP [cytosol] + Phosphate [cytosol] + H+ [cytosol] + BIOT [cytosol] | several | - | - | -
TRANS-RXN-227.cm | Citrulline [extracellular] <-> Citrulline [cytosol] | several | - | - | -
Light_rxn_1 | 2 NADPH [cytosol] + O2 [cytosol] + 14 H+ [cytosol] -> 2 H2O [extracellular] + 2 NADP [cytosol] + 12 H+ [extracellular] | several | - | - | -
Cotransport of L-histidine and H+ | 2 H+ [extracellular] + 2 L-Histidine [extracellular] <-> 2 H+ [cytosol] + 2 L-Histidine [cytosol] | several | - | - | -
deoxycytidine transport via diffusion (extracellular to periplasm) | Deoxycytidine [extracellular] <-> Deoxycytidine [cytosol] | several | - | - | -
Nonpolar-Amino-Acid-Transporting Atpase | L-Valine [extracellular] + H2O [extracellular] + ATP [cytosol] -> ADP [cytosol] + Phosphate [cytosol] + H+ [cytosol] + L-Valine [cytosol] | several | 3.6.3.22 | - | -
Abc-Type Manganese Permease Complex | Mn2+ [extracellular] + H2O [extracellular] + ATP [cytosol] <-> Mn2+ [cytosol] + ADP [cytosol] + Phosphate [cytosol] + H+ [cytosol] | several | 3.6.3.35, 3.A.1.15.-, 7.2.2.c | - | -
phosphate transport via ABC system (uptake, periplasm) | H2O [extracellular] + ATP [cytosol] + Phosphate [extracellular] -> ADP [cytosol] + 2 Phosphate [cytosol] + H+ [cytosol] | several | 3.6.3.27, 3.A.1.7.-, 7.3.2.1 | - | -
3-Oxalomalate transport via proton symport | 3-Oxalomalate [extracellular] + 3 H+ [extracellular] <-> 3 H+ [cytosol] + 3-Oxalomalate [cytosol] | several | - | - | -
Pantothenate sodium symporter (periplasm) | PAN [extracellular] + Na+ [extracellular] <-> PAN [cytosol] + Na+ [cytosol] | several | - | - | -
Light_rxn_2 | 3 ADP [cytosol] + 3 Phosphate [extracellular] + 14 H+ [extracellular] <-> 3 H2O [cytosol] + 3 ATP [cytosol] + 11 H+ [cytosol] | several | - | - | -
Thiamine Transport Via Abc System | Thiamin [extracellular] + H2O [extracellular] + ATP [cytosol] -> ADP [cytosol] + Phosphate [cytosol] + H+ [cytosol] + Thiamin [cytosol] | several | 7.6.2.p | - | -
calcium efflux  via ABC system | H2O [extracellular] + ATP [cytosol] + Ca2+ [extracellular] <-> ADP [cytosol] + Phosphate [cytosol] + Ca2+ [cytosol] + H+ [cytosol] | several | 3.6.3.-, 3.6.3.8, 7.2.2.h | - | -
adenosine transport via diffusion (extracellular to periplasm) | Adenosine [extracellular] <-> Adenosine [cytosol] | several | - | - | -
Nitrogen exchange, diffusion | N2 [extracellular] <-> N2 [cytosol] | several | - | - | -
Trans-Rxnbwi-115362.Ce.Maizeexp.Asn_Asn | L-Asparagine [extracellular] <-> L-Asparagine [cytosol] | several | - | - | -
Trans-Rxnbwi-115637.Ce.Maizeexp.Tyr_Tyr | L-Tyrosine [extracellular] + H+ [extracellular] <-> H+ [cytosol] + L-Tyrosine [cytosol] | several | 2.A.3.1.- | - | -
Nonpolar-Amino-Acid-Transporting Atpase | L-Isoleucine [extracellular] + H2O [extracellular] + ATP [cytosol] -> ADP [cytosol] + Phosphate [cytosol] + H+ [cytosol] + L-Isoleucine [cytosol] | several | 3.6.3.22 | - | -
Atp Phosphohydrolase (Polar-Amino-Acid-Importing) | L-Lysine [extracellular] + H2O [extracellular] + ATP [cytosol] -> ADP [cytosol] + Phosphate [cytosol] + L-Lysine [cytosol] + H+ [cytosol] | several | 3.6.3.21 | - | -
Nonpolar-Amino-Acid-Transporting Atpase | H2O [extracellular] + ATP [cytosol] + L-Tryptophan [extracellular] -> ADP [cytosol] + Phosphate [cytosol] + L-Tryptophan [cytosol] + H+ [cytosol] | several | 3.6.3.22 | - | -
Cotransport of L-cysteine and H+ | 2 H+ [extracellular] + 2 L-Cysteine [extracellular] <-> 2 H+ [cytosol] + 2 L-Cysteine [cytosol] | several | - | - | -
sodium independent glutamine/arginine exchange | L-Arginine [extracellular] + L-Glutamine [extracellular] <-> L-Arginine [cytosol] + L-Glutamine [cytosol] | several | - | - | -
Trans-Rxnbwi-115637.Ce.Maizeexp.Thr_Thr | H+ [extracellular] + L-Threonine [extracellular] <-> H+ [cytosol] + L-Threonine [cytosol] | several | - | - | -
D-Glucose Transport Via Pep:Pyr Pts | D-Glucose [extracellular] + Phosphoenolpyruvate [cytosol] -> Pyruvate [cytosol] + D-glucose-6-phosphate [cytosol] | several | - | - | -
Cotransport of L-alanine and H+ | 2 L-Alanine [extracellular] + 2 H+ [extracellular] <-> 2 L-Alanine [cytosol] + 2 H+ [cytosol] | several | - | - | -
Cotransport of L-serine and H+ | 2 L-Serine [extracellular] + 2 H+ [extracellular] <-> 2 L-Serine [cytosol] + 2 H+ [cytosol] | several | - | - | -
Cotransport of L-glycine and H+ | 2 Glycine [extracellular] + 2 H+ [extracellular] <-> 2 Glycine [cytosol] + 2 H+ [cytosol] | several | - | - | -